AGORA 1.03 Eggerthella sp. 1_3_56FAA: Purine catabolism
Organism: Eggerthella sp. 1_3_56FAA
11 reactions and 5 genes.

1. 5aizc decarboxylase (5AIZCDC)
   5-amino-1-(5-phospho-D-ribosyl)imidazole-4-carboxylate + proton → 5-amino-1-(5-phospho-D-ribosyl)imidazole + carbon dioxide  (cytosol)
   Genes: 665943.3.peg.1366

2. R06605 (unclear reaction, KEGG) (ALLTNRS)
   5-Hydroxy-2-oxo-4-ureido-2,5-dihydro-1H-imidazole-5-carboxylate + proton → (R)-Allantoin + carbon dioxide  (cytosol)

3. 2-oxo-4-hydroxy-4-carboxy-5-ureidoimidazoline decarboxylase (ALLTNS)
   5-Hydroxy-2-oxo-4-ureido-2,5-dihydro-1H-imidazole-5-carboxylate + proton → Allantoin + carbon dioxide  (cytosol)

4. RE3352C
   5-Hydroxyisourate + Water ⇌ Allantoin + carbon dioxide  (cytosol)

5. 5-Nucleotidase (IMP) (NTD11), EC 3.1.3.5, 3.1.3.99
   Water + IMP → Inosine + hydrogenphosphate  (cytosol)
   Genes: 665943.3.peg.1504

6. Purine-Nucleoside Phosphorylase (Inosine) (PUNP5), EC 2.4.2.1, 2.4.2.15
   Inosine + hydrogenphosphate ⇌ Hypoxanthine + alpha-D-Ribose 1-phosphate  (cytosol)
   Genes: 665943.3.peg.773

7. Purine-Nucleoside Phosphorylase (Deoxyinosine) (PUNP6), EC 2.4.2.1, 2.4.2.4
   Deoxyinosine + hydrogenphosphate ⇌ 2-Deoxy-D-ribose 1-phosphate + Hypoxanthine  (cytosol)
   Genes: 665943.3.peg.773

8. Purine-Nucleoside Phosphorylase (Deoxyadenosine) (PUNP2), EC 2.4.2.1
   2-deoxyadenosine + hydrogenphosphate ⇌ 2-Deoxy-D-ribose 1-phosphate + Adenine  (cytosol)
   Genes: 665943.3.peg.773

9. Purine-Nucleoside Phosphorylase (Deoxyguanosine) (PUNP4), EC 2.4.2.1, 2.4.2.4
   Deoxyguanosine + hydrogenphosphate ⇌ 2-Deoxy-D-ribose 1-phosphate + Guanine  (cytosol)
   Genes: 665943.3.peg.773

10. Purine-Nucleoside Phosphorylase (Guanosine) (PUNP3), EC 2.4.2.1, 2.4.2.15
   Guanosine + hydrogenphosphate ⇌ Guanine + alpha-D-Ribose 1-phosphate  (cytosol)
   Genes: 665943.3.peg.773

11. xanthine phosphoribosyltransferase (XPPT), EC 2.4.2.22, 2.4.2.8
   5-Phospho-alpha-D-ribose 1-diphosphate + Xanthine → Diphosphate + Xanthosine 5-phosphate  (cytosol)
   Genes: 665943.3.peg.1172 or 665943.3.peg.1241